One subsystem of The Consensus Genome-Scale Metabolic Model of Yeast (hongzhonglu/digital_cell_course), a genome-scale metabolic model of Saccharomyces cerevisiae S288C: 146 reactions and 15 genes (part 1 of 2).

reaction | equation | compartment | EC | gene rule | PMID
4PP-IP5 depyrophosphorylation to IP6 | 4-diphospho-1D-myo-inositol pentakisphosphate + H2O -> H+ + myo-inositol hexakisphosphate + phosphate | cytoplasm | 2.7.4.21, 2.7.4.24, 3.6.1.52, 3.6.1.60 | VIP1 [YLR410W] or DDP1 [YOR163W] | 17412958
5-diphosphoinositol-1,2,3,4,6-pentakisphosphate diphosphohydrolase | 5-diphospho-1D-myo-inositol pentakisphosphate + H2O -> H+ + myo-inositol hexakisphosphate + phosphate | cytoplasm | 3.6.1.52, 3.6.1.60 | DDP1 [YOR163W] | 10419486
5PP-IP5 pyrophosphorylation to 4,5-PP2-IP4 | 5-diphospho-1D-myo-inositol pentakisphosphate + 2 H+ + phosphate <-> 4,5-bis(diphospho)-1D-myo-inositol tetrakisphosphate + H2O | cytoplasm | 2.7.4.21, 2.7.4.24 | VIP1 [YLR410W] | 17412958
5PP-IP5 pyrophosphorylation to 5,6-PP2-IP4 | 5-diphospho-1D-myo-inositol pentakisphosphate + 2 H+ + phosphate <-> 5,6-bis(diphospho)-1D-myo-inositol tetrakisphosphate + H2O | cytoplasm | 2.7.4.21, 2.7.4.24 | VIP1 [YLR410W] | 17412958
diphosphoinositol-1,3,4,6-tetrakisphosphate diphosphohydrolase | 5,6-bis(diphospho)-1D-myo-inositol tetrakisphosphate + 3 H2O -> 3 H+ + myo-inositol 1,3,4,5,6-pentakisphosphate + 3 phosphate | cytoplasm | 3.6.1.52, 3.6.1.60 | DDP1 [YOR163W] | 10419486
6PP-IP5 depyrophosphorylation to IP6 | 6-diphospho-1D-myo-inositol pentakisphosphate + H2O -> H+ + myo-inositol hexakisphosphate + phosphate | cytoplasm | 2.7.4.21, 2.7.4.24, 3.6.1.52, 3.6.1.60 | VIP1 [YLR410W] or DDP1 [YOR163W] | 17412958
inositol-1,3,4,5,6-pentakisphosphate 2-kinase | ATP + myo-inositol 1,3,4,5,6-pentakisphosphate -> ADP + H+ + myo-inositol hexakisphosphate | nucleus | 2.7.1.158 | IPK1 [YDR315C] | 10960485
myo-inositol-1-phosphate synthase | D-glucose 6-phosphate -> 1D-myo-inositol 1-phosphate | cytoplasm | 5.5.1.4 | INO1 [YJL153C] | -
myo-inositol 1-phosphatase | 1D-myo-inositol 1-phosphate + H2O -> myo-inositol + phosphate | cytoplasm | 3.1.3.25 | INM2 [YDR287W] or INM1 [YHR046C] | 10844654
PI synthase (1-16:0, 2-16:1), ER membrane | CDP-diacylglycerol (1-16:0, 2-16:1) + myo-inositol -> 2 H+ + CMP + 1-phosphatidyl-1D-myo-inositol (1-16:0, 2-16:1) | endoplasmic reticulum membrane | 2.7.8.11 | PIS1 [YPR113W] | 22345606
PI synthase (1-16:1, 2-16:1), ER membrane | CDP-diacylglycerol (1-16:1, 2-16:1) + myo-inositol -> 2 H+ + CMP + 1-phosphatidyl-1D-myo-inositol (1-16:1, 2-16:1) | endoplasmic reticulum membrane | 2.7.8.11 | PIS1 [YPR113W] | 22345606
PI synthase (1-18:0, 2-16:1), ER membrane | CDP-diacylglycerol (1-18:0, 2-16:1) + myo-inositol -> 2 H+ + CMP + 1-phosphatidyl-1D-myo-inositol (1-18:0, 2-16:1) | endoplasmic reticulum membrane | 2.7.8.11 | PIS1 [YPR113W] | 22345606
PI synthase (1-18:1, 2-16:1), ER membrane | CDP-diacylglycerol (1-18:1, 2-16:1) + myo-inositol -> 2 H+ + CMP + 1-phosphatidyl-1D-myo-inositol (1-18:1, 2-16:1) | endoplasmic reticulum membrane | 2.7.8.11 | PIS1 [YPR113W] | 22345606
PI synthase (1-16:0, 2-18:1), ER membrane | CDP-diacylglycerol (1-16:0, 2-18:1) + myo-inositol -> 2 H+ + CMP + 1-phosphatidyl-1D-myo-inositol (1-16:0, 2-18:1) | endoplasmic reticulum membrane | 2.7.8.11 | PIS1 [YPR113W] | 22345606
PI synthase (1-16:1, 2-18:1), ER membrane | CDP-diacylglycerol (1-16:1, 2-18:1) + myo-inositol -> 2 H+ + CMP + 1-phosphatidyl-1D-myo-inositol (1-16:1, 2-18:1) | endoplasmic reticulum membrane | 2.7.8.11 | PIS1 [YPR113W] | 22345606
PI synthase (1-18:0, 2-18:1), ER membrane | CDP-diacylglycerol (1-18:0, 2-18:1) + myo-inositol -> 2 H+ + CMP + 1-phosphatidyl-1D-myo-inositol (1-18:0, 2-18:1) | endoplasmic reticulum membrane | 2.7.8.11 | PIS1 [YPR113W] | 22345606
PI synthase (1-18:1, 2-18:1), ER membrane | CDP-diacylglycerol (1-18:1, 2-18:1) + myo-inositol -> 2 H+ + CMP + 1-phosphatidyl-1D-myo-inositol (1-18:1, 2-18:1) | endoplasmic reticulum membrane | 2.7.8.11 | PIS1 [YPR113W] | 22345606
phosphatidylinositol 4-kinase (1-18:1, 2-16:1), nucleus | ATP + H+ + 1-phosphatidyl-1D-myo-inositol (1-18:1, 2-16:1) -> ADP + 1-phosphatidyl-1D-myo-inositol 4-phosphate (1-18:1, 2-16:1) | nucleus | 2.7.1.67 | PIK1 [YNL267W] | 22345606
PI 4-P 5-kinase (1-18:1, 2-16:1), nucleus | ATP + H+ + 1-phosphatidyl-1D-myo-inositol 4-phosphate (1-18:1, 2-16:1) -> ADP + 1-phosphatidyl-1D-myo-inositol 4,5-bisphosphate (1-18:1, 2-16:1) | nucleus | 2.7.1.68 | MSS4 [YDR208W] | 22345606
PI 4,5-P2 phospholipase C (1-18:1, 2-16:1), nucleus | H2O + 1-phosphatidyl-1D-myo-inositol 4,5-bisphosphate (1-18:1, 2-16:1) -> 1D-myo-inositol 1,4,5-trisphosphate + 6 H+ + diglyceride (1-18:1, 2-16:1) | nucleus | 3.1.4.11 | PLC1 [YPL268W] | 17382260
PI 4-P 5-kinase (1-16:0, 2-16:1), nucleus | ATP + H+ + 1-phosphatidyl-1D-myo-inositol 4-phosphate (1-16:0, 2-16:1) -> ADP + 1-phosphatidyl-1D-myo-inositol 4,5-bisphosphate (1-16:0, 2-16:1) | nucleus | 2.7.1.68 | MSS4 [YDR208W] | 22345606
PI 4,5-P2 phospholipase C (1-16:0, 2-16:1), nucleus | H2O + 1-phosphatidyl-1D-myo-inositol 4,5-bisphosphate (1-16:0, 2-16:1) -> 1D-myo-inositol 1,4,5-trisphosphate + 6 H+ + diglyceride (1-16:0, 2-16:1) | nucleus | 3.1.4.11 | PLC1 [YPL268W] | 17382260
PI 4-P 5-kinase (1-16:1, 2-16:1), nucleus | ATP + H+ + 1-phosphatidyl-1D-myo-inositol 4-phosphate (1-16:1, 2-16:1) -> ADP + 1-phosphatidyl-1D-myo-inositol 4,5-bisphosphate (1-16:1, 2-16:1) | nucleus | 2.7.1.68 | MSS4 [YDR208W] | 22345606
PI 4,5-P2 phospholipase C (1-16:1, 2-16:1), nucleus | H2O + 1-phosphatidyl-1D-myo-inositol 4,5-bisphosphate (1-16:1, 2-16:1) -> 1D-myo-inositol 1,4,5-trisphosphate + 6 H+ + diglyceride (1-16:1, 2-16:1) | nucleus | 3.1.4.11 | PLC1 [YPL268W] | 17382260
PI 4-P 5-kinase (1-18:0, 2-16:1), nucleus | ATP + H+ + 1-phosphatidyl-1D-myo-inositol 4-phosphate (1-18:0, 2-16:1) -> ADP + 1-phosphatidyl-1D-myo-inositol 4,5-bisphosphate (1-18:0, 2-16:1) | nucleus | 2.7.1.68 | MSS4 [YDR208W] | 22345606
PI 4,5-P2 phospholipase C (1-18:0, 2-16:1), nucleus | H2O + 1-phosphatidyl-1D-myo-inositol 4,5-bisphosphate (1-18:0, 2-16:1) -> 1D-myo-inositol 1,4,5-trisphosphate + 6 H+ + diglyceride (1-18:0, 2-16:1) | nucleus | 3.1.4.11 | PLC1 [YPL268W] | 17382260
PI 4-P 5-kinase (1-16:0, 2-18:1), nucleus | ATP + H+ + 1-phosphatidyl-1D-myo-inositol 4-phosphate (1-16:0, 2-18:1) -> ADP + 1-phosphatidyl-1D-myo-inositol 4,5-bisphosphate (1-16:0, 2-18:1) | nucleus | 2.7.1.68 | MSS4 [YDR208W] | 22345606
PI 4,5-P2 phospholipase C (1-16:0, 2-18:1), nucleus | H2O + 1-phosphatidyl-1D-myo-inositol 4,5-bisphosphate (1-16:0, 2-18:1) -> 1D-myo-inositol 1,4,5-trisphosphate + 6 H+ + diglyceride (1-16:0, 2-18:1) | nucleus | 3.1.4.11 | PLC1 [YPL268W] | 17382260
PI 4-P 5-kinase (1-16:1, 2-18:1), nucleus | ATP + H+ + 1-phosphatidyl-1D-myo-inositol 4-phosphate (1-16:1, 2-18:1) -> ADP + 1-phosphatidyl-1D-myo-inositol 4,5-bisphosphate (1-16:1, 2-18:1) | nucleus | 2.7.1.68 | MSS4 [YDR208W] | 22345606
PI 4,5-P2 phospholipase C (1-16:1, 2-18:1), nucleus | H2O + 1-phosphatidyl-1D-myo-inositol 4,5-bisphosphate (1-16:1, 2-18:1) -> 1D-myo-inositol 1,4,5-trisphosphate + 6 H+ + diglyceride (1-16:1, 2-18:1) | nucleus | 3.1.4.11 | PLC1 [YPL268W] | 17382260
PI 4-P 5-kinase (1-18:0, 2-18:1), nucleus | ATP + H+ + 1-phosphatidyl-1D-myo-inositol 4-phosphate (1-18:0, 2-18:1) -> ADP + 1-phosphatidyl-1D-myo-inositol 4,5-bisphosphate (1-18:0, 2-18:1) | nucleus | 2.7.1.68 | MSS4 [YDR208W] | 22345606
PI 4,5-P2 phospholipase C (1-18:0, 2-18:1), nucleus | H2O + 1-phosphatidyl-1D-myo-inositol 4,5-bisphosphate (1-18:0, 2-18:1) -> 1D-myo-inositol 1,4,5-trisphosphate + 6 H+ + diglyceride (1-18:0, 2-18:1) | nucleus | 3.1.4.11 | PLC1 [YPL268W] | 17382260
PI 4-P 5-kinase (1-18:1, 2-18:1), nucleus | ATP + H+ + 1-phosphatidyl-1D-myo-inositol 4-phosphate (1-18:1, 2-18:1) -> ADP + 1-phosphatidyl-1D-myo-inositol 4,5-bisphosphate (1-18:1, 2-18:1) | nucleus | 2.7.1.68 | MSS4 [YDR208W] | 22345606
PI 4,5-P2 phospholipase C (1-18:1, 2-18:1), nucleus | H2O + 1-phosphatidyl-1D-myo-inositol 4,5-bisphosphate (1-18:1, 2-18:1) -> 1D-myo-inositol 1,4,5-trisphosphate + 6 H+ + diglyceride (1-18:1, 2-18:1) | nucleus | 3.1.4.11 | PLC1 [YPL268W] | 17382260
PI 4,5-P2 phospholipase C (1-16:0, 2-16:1), cytoplasm | H2O + 1-phosphatidyl-1D-myo-inositol 4,5-bisphosphate (1-16:0, 2-16:1) -> 6 H+ + diglyceride (1-16:0, 2-16:1) + 1D-myo-inositol 1,4,5-trisphosphate | cytoplasm | 3.1.4.11 | PLC1 [YPL268W] | 17382260
PI 4,5-P2 phospholipase C (1-16:1, 2-16:1), cytoplasm | H2O + 1-phosphatidyl-1D-myo-inositol 4,5-bisphosphate (1-16:1, 2-16:1) -> 6 H+ + 1D-myo-inositol 1,4,5-trisphosphate + diglyceride (1-16:1, 2-16:1) | cytoplasm | 3.1.4.11 | PLC1 [YPL268W] | 17382260
PI 4,5-P2 phospholipase C (1-18:0, 2-16:1), cytoplasm | H2O + 1-phosphatidyl-1D-myo-inositol 4,5-bisphosphate (1-18:0, 2-16:1) -> 6 H+ + 1D-myo-inositol 1,4,5-trisphosphate + diglyceride (1-18:0, 2-16:1) | cytoplasm | 3.1.4.11 | PLC1 [YPL268W] | 17382260
PI 4,5-P2 phospholipase C (1-18:1, 2-16:1), cytoplasm | H2O + 1-phosphatidyl-1D-myo-inositol 4,5-bisphosphate (1-18:1, 2-16:1) -> 6 H+ + 1D-myo-inositol 1,4,5-trisphosphate + diglyceride (1-18:1, 2-16:1) | cytoplasm | 3.1.4.11 | PLC1 [YPL268W] | 17382260
PI 4,5-P2 phospholipase C (1-16:0, 2-18:1), cytoplasm | H2O + 1-phosphatidyl-1D-myo-inositol 4,5-bisphosphate (1-16:0, 2-18:1) -> 6 H+ + 1D-myo-inositol 1,4,5-trisphosphate + diglyceride (1-16:0, 2-18:1) | cytoplasm | 3.1.4.11 | PLC1 [YPL268W] | 17382260
PI 4,5-P2 phospholipase C (1-16:1, 2-18:1), cytoplasm | H2O + 1-phosphatidyl-1D-myo-inositol 4,5-bisphosphate (1-16:1, 2-18:1) -> 6 H+ + 1D-myo-inositol 1,4,5-trisphosphate + diglyceride (1-16:1, 2-18:1) | cytoplasm | 3.1.4.11 | PLC1 [YPL268W] | 17382260
PI 4,5-P2 phospholipase C (1-18:0, 2-18:1), cytoplasm | H2O + 1-phosphatidyl-1D-myo-inositol 4,5-bisphosphate (1-18:0, 2-18:1) -> 6 H+ + 1D-myo-inositol 1,4,5-trisphosphate + diglyceride (1-18:0, 2-18:1) | cytoplasm | 3.1.4.11 | PLC1 [YPL268W] | 17382260
PI 4,5-P2 phospholipase C (1-18:1, 2-18:1), cytoplasm | H2O + 1-phosphatidyl-1D-myo-inositol 4,5-bisphosphate (1-18:1, 2-18:1) -> 6 H+ + 1D-myo-inositol 1,4,5-trisphosphate + diglyceride (1-18:1, 2-18:1) | cytoplasm | 3.1.4.11 | PLC1 [YPL268W] | 17382260
PI 3-P phosphatase (1-16:0, 2-16:1), ER membrane | H2O + 1-phosphatidyl-1D-myo-inositol 3-phosphate (1-16:0, 2-16:1) -> 2 H+ + phosphate + 1-phosphatidyl-1D-myo-inositol (1-16:0, 2-16:1) | endoplasmic reticulum membrane | 3.1.3.- | SAC1 [YKL212W] | 22345606
PI 3-P phosphatase (1-16:1, 2-16:1), ER membrane | H2O + 1-phosphatidyl-1D-myo-inositol 3-phosphate (1-16:1, 2-16:1) -> 2 H+ + phosphate + 1-phosphatidyl-1D-myo-inositol (1-16:1, 2-16:1) | endoplasmic reticulum membrane | 3.1.3.- | SAC1 [YKL212W] | 22345606
PI 3-P phosphatase (1-18:0, 2-16:1), ER membrane | H2O + 1-phosphatidyl-1D-myo-inositol 3-phosphate (1-18:0, 2-16:1) -> 2 H+ + phosphate + 1-phosphatidyl-1D-myo-inositol (1-18:0, 2-16:1) | endoplasmic reticulum membrane | 3.1.3.- | SAC1 [YKL212W] | 22345606
PI 3-P phosphatase (1-18:1, 2-16:1), ER membrane | H2O + 1-phosphatidyl-1D-myo-inositol 3-phosphate (1-18:1, 2-16:1) -> 2 H+ + phosphate + 1-phosphatidyl-1D-myo-inositol (1-18:1, 2-16:1) | endoplasmic reticulum membrane | 3.1.3.- | SAC1 [YKL212W] | 22345606
PI 3-P phosphatase (1-16:0, 2-18:1), ER membrane | H2O + 1-phosphatidyl-1D-myo-inositol 3-phosphate (1-16:0, 2-18:1) -> 2 H+ + phosphate + 1-phosphatidyl-1D-myo-inositol (1-16:0, 2-18:1) | endoplasmic reticulum membrane | 3.1.3.- | SAC1 [YKL212W] | 22345606
PI 3-P phosphatase (1-16:1, 2-18:1), ER membrane | H2O + 1-phosphatidyl-1D-myo-inositol 3-phosphate (1-16:1, 2-18:1) -> 2 H+ + phosphate + 1-phosphatidyl-1D-myo-inositol (1-16:1, 2-18:1) | endoplasmic reticulum membrane | 3.1.3.- | SAC1 [YKL212W] | 22345606
PI 3-P phosphatase (1-18:0, 2-18:1), ER membrane | H2O + 1-phosphatidyl-1D-myo-inositol 3-phosphate (1-18:0, 2-18:1) -> 2 H+ + phosphate + 1-phosphatidyl-1D-myo-inositol (1-18:0, 2-18:1) | endoplasmic reticulum membrane | 3.1.3.- | SAC1 [YKL212W] | 22345606
PI 3-P phosphatase (1-18:1, 2-18:1), ER membrane | H2O + 1-phosphatidyl-1D-myo-inositol 3-phosphate (1-18:1, 2-18:1) -> 2 H+ + phosphate + 1-phosphatidyl-1D-myo-inositol (1-18:1, 2-18:1) | endoplasmic reticulum membrane | 3.1.3.- | SAC1 [YKL212W] | 22345606
PI 3-P phosphatase (1-16:0, 2-16:1), Golgi membrane | H2O + 1-phosphatidyl-1D-myo-inositol 3-phosphate (1-16:0, 2-16:1) -> phosphate + 2 H+ + 1-phosphatidyl-1D-myo-inositol (1-16:0, 2-16:1) | Golgi membrane | 3.1.3.- | SAC1 [YKL212W] | 22345606
PI 3-P phosphatase (1-16:1, 2-16:1), Golgi membrane | H2O + 1-phosphatidyl-1D-myo-inositol 3-phosphate (1-16:1, 2-16:1) -> phosphate + 2 H+ + 1-phosphatidyl-1D-myo-inositol (1-16:1, 2-16:1) | Golgi membrane | 3.1.3.- | SAC1 [YKL212W] | 22345606
PI 3-P phosphatase (1-18:0, 2-16:1), Golgi membrane | H2O + 1-phosphatidyl-1D-myo-inositol 3-phosphate (1-18:0, 2-16:1) -> phosphate + 2 H+ + 1-phosphatidyl-1D-myo-inositol (1-18:0, 2-16:1) | Golgi membrane | 3.1.3.- | SAC1 [YKL212W] | 22345606
PI 3-P phosphatase (1-18:1, 2-16:1), Golgi membrane | H2O + 1-phosphatidyl-1D-myo-inositol 3-phosphate (1-18:1, 2-16:1) -> phosphate + 2 H+ + 1-phosphatidyl-1D-myo-inositol (1-18:1, 2-16:1) | Golgi membrane | 3.1.3.- | SAC1 [YKL212W] | 22345606
PI 3-P phosphatase (1-16:0, 2-18:1), Golgi membrane | H2O + 1-phosphatidyl-1D-myo-inositol 3-phosphate (1-16:0, 2-18:1) -> phosphate + 2 H+ + 1-phosphatidyl-1D-myo-inositol (1-16:0, 2-18:1) | Golgi membrane | 3.1.3.- | SAC1 [YKL212W] | 22345606
PI 3-P phosphatase (1-16:1, 2-18:1), Golgi membrane | H2O + 1-phosphatidyl-1D-myo-inositol 3-phosphate (1-16:1, 2-18:1) -> phosphate + 2 H+ + 1-phosphatidyl-1D-myo-inositol (1-16:1, 2-18:1) | Golgi membrane | 3.1.3.- | SAC1 [YKL212W] | 22345606
PI 3-P phosphatase (1-18:0, 2-18:1), Golgi membrane | H2O + 1-phosphatidyl-1D-myo-inositol 3-phosphate (1-18:0, 2-18:1) -> phosphate + 2 H+ + 1-phosphatidyl-1D-myo-inositol (1-18:0, 2-18:1) | Golgi membrane | 3.1.3.- | SAC1 [YKL212W] | 22345606
PI 3-P phosphatase (1-18:1, 2-18:1), Golgi membrane | H2O + 1-phosphatidyl-1D-myo-inositol 3-phosphate (1-18:1, 2-18:1) -> phosphate + 2 H+ + 1-phosphatidyl-1D-myo-inositol (1-18:1, 2-18:1) | Golgi membrane | 3.1.3.- | SAC1 [YKL212W] | 22345606
PI 4-P phosphatase (1-16:0, 2-16:1), ER membrane | H2O + 1-phosphatidyl-1D-myo-inositol 4-phosphate (1-16:0, 2-16:1) -> 2 H+ + phosphate + 1-phosphatidyl-1D-myo-inositol (1-16:0, 2-16:1) | endoplasmic reticulum membrane | 3.1.3.- | SAC1 [YKL212W] | 22345606
PI 4-P phosphatase (1-16:1, 2-16:1), ER membrane | H2O + 1-phosphatidyl-1D-myo-inositol 4-phosphate (1-16:1, 2-16:1) -> 2 H+ + phosphate + 1-phosphatidyl-1D-myo-inositol (1-16:1, 2-16:1) | endoplasmic reticulum membrane | 3.1.3.- | SAC1 [YKL212W] | 22345606
PI 4-P phosphatase (1-18:0, 2-16:1), ER membrane | H2O + 1-phosphatidyl-1D-myo-inositol 4-phosphate (1-18:0, 2-16:1) -> 2 H+ + phosphate + 1-phosphatidyl-1D-myo-inositol (1-18:0, 2-16:1) | endoplasmic reticulum membrane | 3.1.3.- | SAC1 [YKL212W] | 22345606
PI 4-P phosphatase (1-18:1, 2-16:1), ER membrane | H2O + 1-phosphatidyl-1D-myo-inositol 4-phosphate (1-18:1, 2-16:1) -> 2 H+ + phosphate + 1-phosphatidyl-1D-myo-inositol (1-18:1, 2-16:1) | endoplasmic reticulum membrane | 3.1.3.- | SAC1 [YKL212W] | 22345606
PI 4-P phosphatase (1-16:0, 2-18:1), ER membrane | H2O + 1-phosphatidyl-1D-myo-inositol 4-phosphate (1-16:0, 2-18:1) -> 2 H+ + phosphate + 1-phosphatidyl-1D-myo-inositol (1-16:0, 2-18:1) | endoplasmic reticulum membrane | 3.1.3.- | SAC1 [YKL212W] | 22345606
PI 4-P phosphatase (1-16:1, 2-18:1), ER membrane | H2O + 1-phosphatidyl-1D-myo-inositol 4-phosphate (1-16:1, 2-18:1) -> 2 H+ + phosphate + 1-phosphatidyl-1D-myo-inositol (1-16:1, 2-18:1) | endoplasmic reticulum membrane | 3.1.3.- | SAC1 [YKL212W] | 22345606
PI 4-P phosphatase (1-18:0, 2-18:1), ER membrane | H2O + 1-phosphatidyl-1D-myo-inositol 4-phosphate (1-18:0, 2-18:1) -> 2 H+ + phosphate + 1-phosphatidyl-1D-myo-inositol (1-18:0, 2-18:1) | endoplasmic reticulum membrane | 3.1.3.- | SAC1 [YKL212W] | 22345606
PI 4-P phosphatase (1-18:1, 2-18:1), ER membrane | H2O + 1-phosphatidyl-1D-myo-inositol 4-phosphate (1-18:1, 2-18:1) -> 2 H+ + phosphate + 1-phosphatidyl-1D-myo-inositol (1-18:1, 2-18:1) | endoplasmic reticulum membrane | 3.1.3.- | SAC1 [YKL212W] | 22345606
PI 4-P phosphatase (1-16:0, 2-16:1), Golgi membrane | H2O + 1-phosphatidyl-1D-myo-inositol 4-phosphate (1-16:0, 2-16:1) -> phosphate + 2 H+ + 1-phosphatidyl-1D-myo-inositol (1-16:0, 2-16:1) | Golgi membrane | 3.1.3.- | SAC1 [YKL212W] | 22345606
PI 4-P phosphatase (1-16:1, 2-16:1), Golgi membrane | H2O + 1-phosphatidyl-1D-myo-inositol 4-phosphate (1-16:1, 2-16:1) -> phosphate + 2 H+ + 1-phosphatidyl-1D-myo-inositol (1-16:1, 2-16:1) | Golgi membrane | 3.1.3.- | SAC1 [YKL212W] | 22345606
PI 4-P phosphatase (1-18:0, 2-16:1), Golgi membrane | H2O + 1-phosphatidyl-1D-myo-inositol 4-phosphate (1-18:0, 2-16:1) -> phosphate + 2 H+ + 1-phosphatidyl-1D-myo-inositol (1-18:0, 2-16:1) | Golgi membrane | 3.1.3.- | SAC1 [YKL212W] | 22345606
PI 4-P phosphatase (1-18:1, 2-16:1), Golgi membrane | H2O + 1-phosphatidyl-1D-myo-inositol 4-phosphate (1-18:1, 2-16:1) -> phosphate + 2 H+ + 1-phosphatidyl-1D-myo-inositol (1-18:1, 2-16:1) | Golgi membrane | 3.1.3.- | SAC1 [YKL212W] | 22345606
PI 4-P phosphatase (1-16:0, 2-18:1), Golgi membrane | H2O + 1-phosphatidyl-1D-myo-inositol 4-phosphate (1-16:0, 2-18:1) -> phosphate + 2 H+ + 1-phosphatidyl-1D-myo-inositol (1-16:0, 2-18:1) | Golgi membrane | 3.1.3.- | SAC1 [YKL212W] | 22345606
PI 4-P phosphatase (1-16:1, 2-18:1), Golgi membrane | H2O + 1-phosphatidyl-1D-myo-inositol 4-phosphate (1-16:1, 2-18:1) -> phosphate + 2 H+ + 1-phosphatidyl-1D-myo-inositol (1-16:1, 2-18:1) | Golgi membrane | 3.1.3.- | SAC1 [YKL212W] | 22345606
PI 4-P phosphatase (1-18:0, 2-18:1), Golgi membrane | H2O + 1-phosphatidyl-1D-myo-inositol 4-phosphate (1-18:0, 2-18:1) -> phosphate + 2 H+ + 1-phosphatidyl-1D-myo-inositol (1-18:0, 2-18:1) | Golgi membrane | 3.1.3.- | SAC1 [YKL212W] | 22345606
PI 4-P phosphatase (1-18:1, 2-18:1), Golgi membrane | H2O + 1-phosphatidyl-1D-myo-inositol 4-phosphate (1-18:1, 2-18:1) -> phosphate + 2 H+ + 1-phosphatidyl-1D-myo-inositol (1-18:1, 2-18:1) | Golgi membrane | 3.1.3.- | SAC1 [YKL212W] | 22345606
PI 3,5-P2 phosphatase (1-16:0, 2-16:1), cell envelope | H2O + 1-phosphatidyl-1D-myo-inositol 3,5-bisphosphate (1-16:0, 2-16:1) -> 2 H+ + 1-phosphatidyl-1D-myo-inositol 3-phosphate (1-16:0, 2-16:1) + phosphate | cell envelope | 3.1.3.-, 3.1.3.36 | INP52 [YNL106C] or INP53 [YOR109W] | 22345606
PI 3-P phosphatase (1-16:0, 2-16:1), cell envelope | H2O + 1-phosphatidyl-1D-myo-inositol 3-phosphate (1-16:0, 2-16:1) -> 2 H+ + 1-phosphatidyl-1D-myo-inositol (1-16:0, 2-16:1) + phosphate | cell envelope | 3.1.3.-, 3.1.3.36 | INP52 [YNL106C] or INP53 [YOR109W] | 22345606
PI 3,5-P2 phosphatase (1-16:1, 2-16:1), cell envelope | H2O + 1-phosphatidyl-1D-myo-inositol 3,5-bisphosphate (1-16:1, 2-16:1) -> 2 H+ + phosphate + 1-phosphatidyl-1D-myo-inositol 3-phosphate (1-16:1, 2-16:1) | cell envelope | 3.1.3.-, 3.1.3.36 | INP52 [YNL106C] or INP53 [YOR109W] | 22345606
PI 3-P phosphatase (1-16:1, 2-16:1), cell envelope | H2O + 1-phosphatidyl-1D-myo-inositol 3-phosphate (1-16:1, 2-16:1) -> 2 H+ + 1-phosphatidyl-1D-myo-inositol (1-16:1, 2-16:1) + phosphate | cell envelope | 3.1.3.-, 3.1.3.36 | INP52 [YNL106C] or INP53 [YOR109W] | 22345606
PI 3,5-P2 phosphatase (1-18:0, 2-16:1), cell envelope | H2O + 1-phosphatidyl-1D-myo-inositol 3,5-bisphosphate (1-18:0, 2-16:1) -> 2 H+ + phosphate + 1-phosphatidyl-1D-myo-inositol 3-phosphate (1-18:0, 2-16:1) | cell envelope | 3.1.3.-, 3.1.3.36 | INP52 [YNL106C] or INP53 [YOR109W] | 22345606

Subsystem: Inositol phosphate metabolism